iG2583_1286 (pascalaldo/bigg_models_data): Lipopolysaccharide Biosynthesis / Recycling
Organism: an organism or community that the file does not name
59 reactions and 46 genes.
The model file names no subsystems; reactions are grouped by the subsystem or pathway that their identifiers have in BiGG, VMH, KEGG or MetaCyc, so a group may be only a fragment of its pathway.

1. core oligosaccharide lipid A transport via ABC system (periplasm) (COLIPAabcpp)
   ATP [cytosol] + core oligosaccharide lipid A [cytosol] + H2O [cytosol] => ADP [cytosol] + core oligosaccharide lipid A [periplasm] + H+ [cytosol] + Phosphate [cytosol]
   Genes: G2583_1149

2. Lipid A core kinase (periplasm) (COLIPAKpp)
   core oligosaccharide lipid A + Undecaprenyl diphosphate => core oligosaccharide lipid A diphosphate + Undecaprenyl phosphate  (periplasm)
   Genes: G2583_2717

3. core oligosaccharide lipid A diphosphate transport via ABC system (periplasm to extracellular) (COLIPAPabctex)
   ATP [cytosol] + core oligosaccharide lipid A diphosphate [periplasm] + H2O [cytosol] => ADP [cytosol] + core oligosaccharide lipid A diphosphate [extracellular space] + H+ [cytosol] + Phosphate [cytosol]
   Genes: G2583_3925 and G2583_3926 and G2583_3924 and G2583_5091 and G2583_5092

4. undecaprenyl phosphate transport (cytoplasm to periplasm) (UDCPPtppi)
   Undecaprenyl phosphate [periplasm] => Undecaprenyl phosphate [cytosol]

5. undecaprenyl phosphate-L-Ara4FN transferase (UPLA4FNT)
   Undecaprenyl phosphate + uridine 5''-diphospho-{beta}-4-deoxy-4-formamido-L-arabinose => undecaprenyl phosphate-4-amino-4-formyl-L-arabinose + UDP  (cytosol)
   Genes: G2583_2794

6. undecaprenyl phosphate-L-Ara4FN formylase (UPLA4FNF)
   H2O + undecaprenyl phosphate-4-amino-4-formyl-L-arabinose => Formate + undecaprenyl phosphate-4-amino-4-deoxy-L-arabinose  (cytosol)
   Genes: G2583_2796

7. transport (cytoplasm to periplasm) (ULA4Ntppi)
   undecaprenyl phosphate-4-amino-4-deoxy-L-arabinose [cytosol] => undecaprenyl phosphate-4-amino-4-deoxy-L-arabinose [periplasm]
   Genes: G2583_2798 and G2583_2799

8. 4-amino-4-deoxy-L-arabinotransferase (LPS lipid A modification, periplasmic face of membrane)) (LA4NTpp)
   core oligosaccharide lipid A + undecaprenyl phosphate-4-amino-4-deoxy-L-arabinose => 4-Amino-4-deoxy-L-arabinose modified core oligosaccharide lipid A + Undecaprenyl phosphate  (periplasm)
   Genes: G2583_2797

9. arabinose modified core oligosaccharide lipid A transport via ABC system (periplasm to extracellular) (ACOLIPAabctex)
   4-Amino-4-deoxy-L-arabinose modified core oligosaccharide lipid A [periplasm] + ATP [cytosol] + H2O [cytosol] => 4-Amino-4-deoxy-L-arabinose modified core oligosaccharide lipid A [extracellular space] + ADP [cytosol] + H+ [cytosol] + Phosphate [cytosol]
   Genes: G2583_3925 and G2583_3926 and G2583_3924 and G2583_5091 and G2583_5092

10. core oligosaccharide lipid A transport via ABC system (periplasm to extracellular) (COLIPAabctex)
   ATP [cytosol] + core oligosaccharide lipid A [periplasm] + H2O [cytosol] => ADP [cytosol] + core oligosaccharide lipid A [extracellular space] + H+ [cytosol] + Phosphate [cytosol]
   Genes: G2583_3925 and G2583_3926 and G2583_3924 and G2583_5091 and G2583_5092

11. core oligosaccharide lipid A:hexadecanoate transferase (n-C16:0) (extracellular membrane) (LIPAHT2ex)
   core oligosaccharide lipid A + H+ + Hexadecanoate (n-C16:0) => H2O + hepta-acylated core oligosaccharide lipid A (E. coli)  (extracellular space)
   Genes: G2583_0786

12. enterobacterial common antigen (x4) core oligosaccharide lipid A transport via ABC system (periplasm to extracellular) (ECA4COLIPAabctex)
   ATP [cytosol] + (enterobacterial common antigen)x4 core oligosaccharide lipid A [periplasm] + H2O [cytosol] => ADP [cytosol] + (enterobacterial common antigen)x4 core oligosaccharide lipid A [extracellular space] + H+ [cytosol] + Phosphate [cytosol]
   Genes: G2583_3925 and G2583_3926 and G2583_3924 and G2583_5091 and G2583_5092

13. enterobacterial common antigen transferase (flippase, cytoplasm to periplasm) (ECAtpp)
   Undecaprenyl-diphospho N-acetylglucosamine-N-acetylmannosaminuronate-N-acetamido-4,6-dideoxy-D-galactose [cytosol] => Undecaprenyl-diphospho N-acetylglucosamine-N-acetylmannosaminuronate-N-acetamido-4,6-dideoxy-D-galactose [periplasm]
   Genes: G2583_4586

14. enterobacterial common antigen polymerase (periplasm) (ECAP1pp)
   2 Undecaprenyl-diphospho N-acetylglucosamine-N-acetylmannosaminuronate-N-acetamido-4,6-dideoxy-D-galactose => (enterobacterial common antigen)x2 undecaprenyl-diphosphate + H+ + Undecaprenyl diphosphate  (periplasm)
   Genes: G2583_4588 and G2583_4579

15. enterobacterial common antigen polymerase (periplasm) (ECAP2pp)
   (enterobacterial common antigen)x2 undecaprenyl-diphosphate + Undecaprenyl-diphospho N-acetylglucosamine-N-acetylmannosaminuronate-N-acetamido-4,6-dideoxy-D-galactose => (enterobacterial common antigen)x3 undecaprenyl-diphosphate + H+ + Undecaprenyl diphosphate  (periplasm)
   Genes: G2583_4588 and G2583_4579

16. enterobacterial common antigen polymerase (periplasm) (ECAP3pp)
   (enterobacterial common antigen)x3 undecaprenyl-diphosphate + Undecaprenyl-diphospho N-acetylglucosamine-N-acetylmannosaminuronate-N-acetamido-4,6-dideoxy-D-galactose => (enterobacterial common antigen)x4 undecaprenyl-diphosphate + H+ + Undecaprenyl diphosphate  (periplasm)
   Genes: G2583_4588 and G2583_4579

17. glucosyltransferase I (LPS core synthesis) (GLCTR1)
   inner core oligosaccharide lipid A (E coli) + UDPglucose => glucosyl-inner core oligosaccharide lipid A + H+ + UDP  (cytosol)
   Genes: G2583_4367

18. KDO(2)-lipid IV A transport via ABC system (periplasm to extracellular) (K2L4Aabctex)
   ATP [cytosol] + H2O [cytosol] + KDO(2)-lipid IV(A) [periplasm] => ADP [cytosol] + H+ [cytosol] + KDO(2)-lipid IV(A) [extracellular space] + Phosphate [cytosol]
   Genes: G2583_3925 and G2583_3926 and G2583_3924 and G2583_5091 and G2583_5092

19. 3-deoxy -D-manno-octulosonic -acid 8-phosphate synthase (KDOPS), EC 2.5.1.55
   D-Arabinose 5-phosphate + H2O + Phosphoenolpyruvate => 3-Deoxy-D-manno-octulosonate 8-phosphate + Phosphate  (cytosol)
   Genes: G2583_1486

20. 3-deoxy-manno-octulosonate-8-phosphatase (KDOPP), EC 3.1.3.45
   H2O + 3-Deoxy-D-manno-octulosonate 8-phosphate => 3-Deoxy-D-manno-2-octulosonate + Phosphate  (cytosol)
   Genes: G2583_3923

21. 3-deoxy-manno-octulosonate cytidylyltransferase (KDOCT2), EC 2.7.7.38
   CTP + 3-Deoxy-D-manno-2-octulosonate => CMP-3-deoxy-D-manno-octulosonate + Diphosphate  (cytosol)
   Genes: G2583_1153

22. 3-deoxy-D-manno-octulosonic acid transferase (MOAT), EC 2.4.99.12
   CMP-3-deoxy-D-manno-octulosonate + 2,3,2'3'-Tetrakis(beta-hydroxymyristoyl)-D-glucosaminyl-1,6-beta-D-glucosamine 1,4'-bisphosphate => CMP + H+ + KDO-lipid IV(A)  (cytosol)
   Genes: G2583_4369

23. 3-deoxy-D-manno-octulosonic acid transferase (MOAT2), EC 2.4.99.13
   CMP-3-deoxy-D-manno-octulosonate + KDO-lipid IV(A) => CMP + H+ + KDO(2)-lipid IV(A)  (cytosol)
   Genes: G2583_4369

24. Endotoxin Synthesis (lauroyl transferase) (EDTXS1), EC 2.3.1.241
   Dodecanoyl-ACP (n-C12:0ACP) + KDO(2)-lipid IV(A) => acyl carrier protein + KDO(2)-lipid IV(A) with laurate  (cytosol)
   Genes: G2583_1313

25. UDP-N-acetylglucosamine acyltransferase (UAGAAT), EC 2.3.1.129
   (R)-3-Hydroxytetradecanoyl-[acyl-carrier protein] + UDP-N-acetyl-D-glucosamine <=> acyl carrier protein + UDP-3-O-(3-hydroxytetradecanoyl)-N-acetylglucosamine  (cytosol)
   Genes: G2583_1354 and G2583_0184

26. UDP-3-O-acetylglucosamine deacetylase (UHGADA), EC 3.5.1.108
   H2O + UDP-3-O-(3-hydroxytetradecanoyl)-N-acetylglucosamine => Acetate + UDP-3-O-(3-hydroxytetradecanoyl)-D-glucosamine  (cytosol)
   Genes: G2583_0100

27. UDP-3-O-(3-hydroxymyristoyl)glucosamine acyltransferase (U23GAAT), EC 2.3.1.191
   (R)-3-Hydroxytetradecanoyl-[acyl-carrier protein] + UDP-3-O-(3-hydroxytetradecanoyl)-D-glucosamine => acyl carrier protein + H+ + UDP-2,3-bis(3-hydroxytetradecanoyl)glucosamine  (cytosol)
   Genes: G2583_0182

28. Lipid A disaccaride synthase (LPADSS), EC 2.4.1.182
   2,3-Bis(3-hydroxytetradecanoyl)-beta-D-glucosaminyl 1-phosphate + UDP-2,3-bis(3-hydroxytetradecanoyl)glucosamine => H+ + Lipid A Disaccharide + UDP  (cytosol)
   Genes: G2583_0185

29. Tetraacyldisaccharide 4'kinase (TDSK), EC 2.7.1.130
   ATP + Lipid A Disaccharide => ADP + H+ + 2,3,2'3'-Tetrakis(beta-hydroxymyristoyl)-D-glucosaminyl-1,6-beta-D-glucosamine 1,4'-bisphosphate  (cytosol)
   Genes: G2583_1150

30. UDP-sugar hydrolase (USHD), EC 3.6.1.54
   H2O + UDP-2,3-bis(3-hydroxytetradecanoyl)glucosamine => 2 H+ + 2,3-Bis(3-hydroxytetradecanoyl)-beta-D-glucosaminyl 1-phosphate + UMP  (cytosol)
   Genes: G2583_0644

31. Endotoxin Synthesis (myristoyl transferase) (EDTXS2), EC 2.3.1.243
   KDO(2)-lipid IV(A) with laurate + Myristoyl-ACP (n-C14:0ACP) => acyl carrier protein + KDO(2)-lipid (A)  (cytosol)
   Genes: G2583_2307

32. heptosyltransferase I (LPS core synthesis) (HEPT1), EC 2.4
   ADP-L-glycero-D-manno-heptose + KDO(2)-lipid (A) => ADP + H+ + heptosyl-kdo2-lipidA  (cytosol)
   Genes: G2583_4360

33. heptosyltransferase II (LPS core synthesis) (HEPT2), EC 2
   ADP-L-glycero-D-manno-heptose + heptosyl-kdo2-lipidA => ADP + H+ + heptosyl-heptosyl-kdo2-lipidA  (cytosol)
   Genes: G2583_4359

34. LPS heptose kinase I (LPS core synthesis) (HEPK1)
   ATP + heptosyl-heptosyl-kdo2-lipidA => ADP + H+ + phospho-heptosyl-heptosyl-kdo2-lipidA  (cytosol)
   Genes: G2583_4366

35. heptosyltransferase III (LPS core synthesis) (HEPT3)
   ADP-L-glycero-D-manno-heptose + phospho-heptosyl-heptosyl-kdo2-lipidA => ADP + H+ + heptosyl-phospho-heptosyl-heptosyl-kdo2-lipidA  (cytosol)
   Genes: G2583_4368

36. lipid A transport via ABC system (periplasm) (LIPAabcpp)
   ATP [cytosol] + H2O [cytosol] + KDO(2)-lipid (A) [cytosol] => ADP [cytosol] + H+ [cytosol] + KDO(2)-lipid (A) [periplasm] + Phosphate [cytosol]
   Genes: G2583_1149

37. lipid A transport via ABC system (periplasm to extracellular) (LIPAabctex)
   ATP [cytosol] + H2O [cytosol] + KDO(2)-lipid (A) [periplasm] => ADP [cytosol] + H+ [cytosol] + KDO(2)-lipid (A) [extracellular space] + Phosphate [cytosol]
   Genes: G2583_3925 and G2583_3926 and G2583_3924 and G2583_5091 and G2583_5092

38. Lipid A:hexadecanoate transferase (n-C16:0) (extracellular membrane) (LIPAHTex)
   H+ + Hexadecanoate (n-C16:0) + KDO(2)-lipid (A) => H2O + hepta-acylated KDO(2)-lipid (A)  (extracellular space)
   Genes: G2583_0786

39. phosphoethanolamine transferase (c-C16:1) (PETNT161pp)
   KDO(2)-lipid (A) + phosphatidylethanolamine (dihexadec-9enoyl, n-C16:1) => 1,2-Diacyl-sn-glycerol (dihexadec-9-enoyl, n-C16:1) + phosphoethanolamine KDO(2)-lipid (A)  (periplasm)
   Genes: G2583_4283

40. phosphoethanolamine lipid A transport via ABC system (periplasm to extracellular) (ENLIPAabctex)
   ATP [cytosol] + phosphoethanolamine KDO(2)-lipid (A) [periplasm] + H2O [cytosol] => ADP [cytosol] + phosphoethanolamine KDO(2)-lipid (A) [extracellular space] + H+ [cytosol] + Phosphate [cytosol]
   Genes: G2583_3925 and G2583_3926 and G2583_3924 and G2583_5091 and G2583_5092

41. phosphoethanolamine transferase (c-C16:1) (PETNT181pp)
   KDO(2)-lipid (A) + phosphatidylethanolamine (dioctadec-11-enoyl, n-C18:1) => 1,2-Diacyl-sn-glycerol (dioctadec-11-enoyl, n-C18:1) + phosphoethanolamine KDO(2)-lipid (A)  (periplasm)
   Genes: G2583_4283

42. Endotoxin Synthesis (palmitoleoyl ACP) (EDTXS3)
   cis-hexadec-9-enoyl-[acyl-carrier protein] (n-C16:1) + KDO(2)-lipid IV(A) => acyl carrier protein + KDO(2)-lipid IV(A) with palmitoleoyl  (cytosol)
   Genes: G2583_2911

43. Endotoxin Synthesis (myristoyl transferase) (EDTXS4)
   KDO(2)-lipid IV(A) with palmitoleoyl + Myristoyl-ACP (n-C14:0ACP) => acyl carrier protein + cold adapted KDO(2)-lipid (A)  (cytosol)
   Genes: G2583_2307

44. lipid (cold) A transport via ABC system (periplasm) (LIPACabcpp)
   ATP [cytosol] + H2O [cytosol] + cold adapted KDO(2)-lipid (A) [cytosol] => ADP [cytosol] + H+ [cytosol] + cold adapted KDO(2)-lipid (A) [periplasm] + Phosphate [cytosol]
   Genes: G2583_1149

45. cold lipid A transport via ABC system (periplasm to extracellular) (CLIPAabctex)
   ATP [cytosol] + H2O [cytosol] + cold adapted KDO(2)-lipid (A) [periplasm] => ADP [cytosol] + H+ [cytosol] + cold adapted KDO(2)-lipid (A) [extracellular space] + Phosphate [cytosol]
   Genes: G2583_3925 and G2583_3926 and G2583_3924 and G2583_5091 and G2583_5092

46. O16 antigen (x4) core oligosaccharide lipid A transport via ABC system (periplasm to extracellular) (O16A4COLIPAabctex)
   ATP [cytosol] + H2O [cytosol] + (O16 antigen)x4 core oligosaccharide lipid A [periplasm] => ADP [cytosol] + H+ [cytosol] + (O16 antigen)x4 core oligosaccharide lipid A [extracellular space] + Phosphate [cytosol]
   Genes: G2583_3925 and G2583_3926 and G2583_3924 and G2583_5091 and G2583_5092

47. rhamanosyl-N-acetylglucosamyl-undecaprenyl diphosphate O-acetyltransferase (LPS O16 antigen biosynthesis) (O16AT)
   Acetyl-CoA + rhamanosyl-N-acetylglucosamyl-undecaprenyl diphosphate => O-acetyl-rhamanosyl-N-acetylglucosamyl-undecaprenyl diphosphate + CoA  (cytosol)
   Genes: wbbJ

48. glucosyltransferase II (LPS O16 antigen biosynthesis) (O16GLCT2)
   galactofuranosyl-glucosyl-O-acetyl-rhamanosyl-N-acetylglucosamyl-undecaprenyl diphosphate + UDPglucose => H+ + O16 antigen undecaprenyl diphosphate + UDP  (cytosol)

49. sedoheptulose 7-phosphate isomerase (S7PI), EC 5.3.1.28
   Sedoheptulose 7-phosphate => D-Glycero-D-manno-heptose 7-phosphate  (cytosol)
   Genes: G2583_0258

50. D-glycero-D-manno-heptose 7-phosphate kinase (GMHEPK)
   ATP + D-Glycero-D-manno-heptose 7-phosphate => ADP + D-Glycero-D-manno-heptose 1,7-bisphosphate + H+  (cytosol)
   Genes: G2583_3776

51. D-glycero-D-manno-heptose 1,7-bisphosphate phosphatase (GMHEPPA)
   D-Glycero-D-manno-heptose 1,7-bisphosphate + H2O => D-Glycero-D-manno-heptose 1-phosphate + Phosphate  (cytosol)
   Genes: G2583_0204

52. D-glycero-D-manno-hepose 1-phosphate adenyltransferase (GMHEPAT), EC 2.7.7.70
   ATP + D-Glycero-D-manno-heptose 1-phosphate + H+ => ADP-D-glycero-D-manno-heptose + Diphosphate  (cytosol)
   Genes: G2583_3776

53. ADP-D-glycero-D-manno-heptose epimerase (AGMHE), EC 5.1.3.20
   ADP-D-glycero-D-manno-heptose => ADP-L-glycero-D-manno-heptose  (cytosol)
   Genes: G2583_4358

54. UDP-glucuronate C-4'' decarboxylase (UDPGDC), EC 1.1.1.305
   NAD+ + UDP-D-glucuronate => CO2 + NADH + UDP-4-keto-pyranose  (cytosol)
   Genes: G2583_2795

55. UDP-4''-ketopentose:UDP-4-amino-4-deoxy-L-arabinose aminotransferase (UDPKAAT), EC 2.6.1.87
   L-Glutamate + UDP-4-keto-pyranose <=> 2-Oxoglutarate + uridine 5''-diphospho-{beta}-4-deoxy-4-amino-L-arabinose  (cytosol)
   Genes: G2583_2793

56. UDP-L-Ara4N formyltransferase (ULA4NFT), EC 2.1.2.13
   10-Formyltetrahydrofolate + uridine 5''-diphospho-{beta}-4-deoxy-4-amino-L-arabinose => H+ + 5,6,7,8-Tetrahydrofolate + uridine 5''-diphospho-{beta}-4-deoxy-4-formamido-L-arabinose  (cytosol)
   Genes: G2583_2795

57. glucosyltransferase III (LPS core synthesis) (GLCTR3)
   glucosyl-galactosyl-glucosyl-inner core oligosaccharide lipid A + UDPglucose => glucosyl-glucosyl-galactosyl-glucosyl-inner core oligosaccharide lipid A + H+ + UDP  (cytosol)
   Genes: G2583_4363

58. phosphoethanolamine lipid IVa transport via vector periplasm to extracellular (ENLIPIDAt1ex)
   periplasmic lipid A binding protein + 1' Phosphoethanolamin lipidIVa => 1' Phosphoethanolamin lipidIVa  (periplasm)
   Genes: (G2583_3926 and G2583_5091 and G2583_5092) or (G2583_3926 and G2583_5091 and G2583_5092 and G2583_3924)

59. phosphoethanolamine lipid IVa transport via vector periplasm to extracellular (ENLIPIDAt2ex)
   1' Phosphoethanolamin lipidIVa [periplasm] => periplasmic lipid A binding protein [periplasm] + 1' Phosphoethanolamin lipidIVa [extracellular space]
   Genes: G2583_0058 and G2583_0804